One subsystem of AGORA2 Streptococcus pneumoniae GA02270, a genome-scale metabolic model of Streptococcus pneumoniae GA02270, version 2.01: 163 reactions and 110 genes.

1. Demand for ATP, Cytosolic
   ATP + H2O → ADP + H+ + phosphate  (cytosol)

2. DNA replication
   → DNA replication  (cytosol)
   Genes: CN58_RS09545 and (CN58_RS11660 or CN58_RS12860) and CN58_RS07825 and CN58_RS08885 and CN58_RS09045 and CN58_RS08805 and CN58_RS09415 and CN58_RS08155 and CN58_RS07525 and unknown gene and CN58_RS10810 and CN58_RS09620 and CN58_RS07745 and CN58_RS14535 and CN58_RS07755 and CN58_RS14540 and CN58_RS12420 and CN58_RS07965 and CN58_RS07310 and unknown gene and CN58_RS12415 and CN58_RS11795 and CN58_RS09025

3. Protein biosynthesis
   → Protein biosynthesis  (cytosol)
   Genes: CN58_RS14020 and CN58_RS04835 and CN58_RS05235 and CN58_RS09765 and CN58_RS09795 and CN58_RS04840 and CN58_RS05770 and CN58_RS04895 and CN58_RS11260 and CN58_RS11415 and CN58_RS04900 and CN58_RS04855 and CN58_RS08990 and CN58_RS10805 and unknown gene and CN58_RS04830 and CN58_RS04870 and CN58_RS04885 and CN58_RS11285 and CN58_RS04875 and CN58_RS0102690 and CN58_RS10010 and CN58_RS0102590 and CN58_RS05230 and CN58_RS05890 and CN58_RS13190 and CN58_RS08985 and CN58_RS04860 and CN58_RS14355 and CN58_RS13960 and CN58_RS04910 and unknown gene and CN58_RS10505 and CN58_RS04945 and CN58_RS04820 and CN58_RS04845 and CN58_RS05895 and CN58_RS11790 and CN58_RS05110 and CN58_RS10815 and CN58_RS07355 and CN58_RS04865 and CN58_RS10005 and CN58_RS06525 and CN58_RS13930 and CN58_RS04935 and CN58_RS05115 and CN58_RS04890 and CN58_RS05900 and CN58_RS04930 and CN58_RS04850 and CN58_RS04825 and CN58_RS04815 and CN58_RS06565 and CN58_RS04880 and CN58_RS10850 and CN58_RS06725 and CN58_RS10510 and CN58_RS13845 and CN58_RS10280 and (CN58_RS14025 or CN58_RS13310 or CN58_RS08335) and CN58_RS06470 and CN58_RS08280 and CN58_RS06515 and CN58_RS04915 and CN58_RS14390 and CN58_RS13690 and CN58_RS07080 and CN58_RS08275 and CN58_RS04215 and CN58_RS13735 and CN58_RS14460 and CN58_RS04905 and CN58_RS07655 and CN58_RS07430 and CN58_RS05040 and CN58_RS10145

4. RNA transcription
   → RNA transcription  (cytosol)
   Genes: CN58_RS09445 and CN58_RS10915 and CN58_RS07380 and CN58_RS09550 and unknown gene and CN58_RS13030 and CN58_RS09440 and CN58_RS13035 and CN58_RS13450 and CN58_RS08810 and CN58_RS04940 and unknown gene and CN58_RS06395

Boundary reactions, cytosol, leaves the system: 5-deoxyribose; 5-Methylthio-D-ribose; Hydroquinone; Sodium; Ubiquinol-8; teichuronic acid (GlcA + GalNac, 45 repeating unit).

Boundary reactions, cytosol, both ways: 4,5-dihydroxy-2,3-pentanedione; Produced biomass; Peptidoglycan polymer (n-1 subunits).

Boundary reactions, extracellular space, both ways: 1,2-Diacyl-sn-glycerol (dioctadecanoyl, n-C18:0); meso-2,6-Diaminoheptanedioate; 4-Aminobenzoate; 4-Amino-5-hydroxymethyl-2-methylpyrimidine; 7-Aminoclonazepam; Tyr-194 of apo-glycogenin protein (primer for glycogen synthesis); Acetate; Acetaldehyde; N-acetyl-D-glucosamine; N-acetylneuraminate; Adenine; Adenosylcobalamin; L-alanine; L-alanyl-L-aspartate; L-alanyl-L-glutamine; L-alanyl-L-glutamate; L-alanylglycine; L-alanyl-L-histidine; L-alanyl-L-leucine; L-alanyl-L-threonine; 7-Amino Nitrozepam; L-arabinose; Arbutin; L-arginine; L-asparagine; L-aspartate; Biotin; calcium(2+); Cadmium; cellobiose; L-cysteinylglycine; Chloramphenicol; Chloride; Carbon dioxide; Co2+; Cu2+; L-cysteine; Clonazepam; Gemcitabine; 2,2-Difluorodeoxyuridine; Ethanol; formaldehyde; Fe2+; Fe3+; Folate; Formate; D-Fructose; Fumarate; D-Galactose; galactitol; D-Glucosamine; glycolaldehyde; D-glucose; D-glucuronate; L-glutamine; L-glutamate; Glycine; Glycyl-L-asparagine; Glycyl-L-aspartate; glycine betaine; Glycerol; Gly-Cys; Glycyl-L-glutamine; Glycyl-L-glutamate; glycogen, structure 2 (glycogenin-1,6-{7[1,4-Glc], 4[1,4-Glc]}); glycogen, structure 4 (glycogenin-1,6-{2[1,4-Glc], [1,4-Glc]}); glycogen, structure 5 (glycogenin-2[1,4-Glc]); Glycylleucine; Glycyl-L-methionine; Glycylphenylalanine; Glycylproline; Glycyl-L-tyrosine; proton; Water; Hydrogen sulfide; hyaluronan; hyaluronan degradation product 1; hyaluronan biosynthesis, precursor 1; Hg2+; L-histidine; Hypoxanthine; L-isoleucine; Chicory inulin; potassium; Kestose (2 fru, 1 glc inulin-type fructo-oligosaccharide); Kestopentaose (4 fru, 1 glc inulin-type fructo-oligosaccharide); Kestotetraose (3 fru, 1 glc inulin-type fructo-oligosaccharide); L-lactate; Lactulose; Lactose; L-leucine; L-lysine; Maltose; Maltohexaose; maltotriose; D-Mannose; mannotriose (beta-1,4); D-Methionine; L-methionine; L-methionyl-L-alanine; L-methionine-R-sulfoxide; L-Methionine Sulfoxide; magnesium; Mn2+; D-Mannitol; Menaquinone 7; Menaquinone 8; Sodium; Nicotinate; Nicotinamide; Nitrosochloramphenicol; Ammonium; NMN; Nitrate; Nitrazepam, Benzalin, Neozepam; O2; Ornithine; Lead; L-phenylalanine; Protoheme; hydrogenphosphate; (R)-Pantothenate; L-proline; Putrescine; Pyridoxine; Ubiquinone-8; Raffinose; Riboflavin; Salicin; D-glucitol; Siroheme; sulfate; Spermidine; Stachyose; Succinate; Sucrose; Thiamin; L-threonine; Thymidine; trimethylamine; Trimethylamine N-oxide; Trehalose; L-tryptophan; L-tyrosine; uracil; Urea; L-valine; Xanthine; aldehydo-D-xylose; Zinc.

Subsystem: Exchange/demand reaction